# Pentose phosphate pathway - Mycoplasmoides genitalium M2288
KEGG pathway mgu00030
Organism: Mycoplasmoides genitalium M2288 (Prokaryotes > Bacteria > Mycoplasmatota > Mycoplasmoides)
Derived from the reference map by orthology, which does not show that the pathway is active here.
Class: Metabolism > Carbohydrate metabolism

## Pentose phosphate pathway (Pentose phosphate cycle) (module M00004, partly present)
(1) beta-D-Glucose 6-phosphate => D-Glucono-1,5-lactone 6-phosphate. Reaction R02736 or R10907. No gene is listed for this step.
(2) D-Glucono-1,5-lactone 6-phosphate => 6-Phospho-D-gluconate. Reaction R02035. No gene is listed for this step.
(3) 6-Phospho-D-gluconate => D-Ribulose 5-phosphate. Reaction R01528 or R10221. No gene is listed for this step.
(4) D-Ribulose 5-phosphate <=> D-Xylulose 5-phosphate (R01529, EC 5.1.3.1). Catalysed by ribulose-phosphate 3-epimerase: CM5_00625.
(5) From the product of step 3: D-Ribulose 5-phosphate <=> D-Ribose 5-phosphate. D-Ribose 5-phosphate <=> D-Ribulose 5-phosphate (R01056, EC 5.3.1.6). Catalysed by ribose 5-phosphate isomerase B: CM5_02340.
(6) D-Ribose 5-phosphate + D-Xylulose 5-phosphate <=> Sedoheptulose 7-phosphate + D-Glyceraldehyde 3-phosphate. Sedoheptulose 7-phosphate + D-Glyceraldehyde 3-phosphate <=> D-Ribose 5-phosphate + D-Xylulose 5-phosphate (R01641, EC 2.2.1.1). Catalysed by transketolase: CM5_00360.
(7) Sedoheptulose 7-phosphate + D-Glyceraldehyde 3-phosphate <=> D-Erythrose 4-phosphate + D-Fructose 6-phosphate. Reaction R08575. No gene is listed for this step.
(8) D-Erythrose 4-phosphate + D-Xylulose 5-phosphate <=> D-Fructose 6-phosphate + D-Glyceraldehyde 3-phosphate. D-Fructose 6-phosphate + D-Glyceraldehyde 3-phosphate <=> D-Erythrose 4-phosphate + D-Xylulose 5-phosphate (R01067, EC 2.2.1.1). Catalysed by transketolase: CM5_00360.
(9) D-Fructose 6-phosphate <=> alpha-D-Glucose 6-phosphate. alpha-D-Glucose 6-phosphate <=> D-Fructose 6-phosphate (R13199, EC 5.3.1.9). Catalysed by glucose-6-phosphate isomerase: CM5_00620.
(10) alpha-D-Glucose 6-phosphate <=> beta-D-Glucose 6-phosphate (R02739, EC 5.3.1.9). Catalysed by glucose-6-phosphate isomerase: CM5_00620.

## Formaldehyde assimilation, ribulose monophosphate pathway (module M00345, partly present)
(1) D-Ribulose 5-phosphate + Formaldehyde <=> D-arabino-Hex-3-ulose 6-phosphate. Reaction R05338. No gene is listed for this step.
(2) D-arabino-Hex-3-ulose 6-phosphate <=> D-Fructose 6-phosphate. Reaction R05339. No gene is listed for this step.
(3) D-Fructose 6-phosphate => D-Fructose 1,6-bisphosphate. ATP + D-Fructose 6-phosphate <=> ADP + D-Fructose 1,6-bisphosphate (R00756, EC 2.7.1.11). Catalysed by 6-phosphofructokinase 1: CM5_01255.
(4) D-Fructose 1,6-bisphosphate <=> D-Glyceraldehyde 3-phosphate. D-Fructose 1,6-bisphosphate <=> Glycerone phosphate + D-Glyceraldehyde 3-phosphate (R01068, EC 4.1.2.13). Catalysed by fructose-bisphosphate aldolase, class II: CM5_00105.

## Further reactions
* D-Ribose 5-phosphate <=> 5-Phospho-alpha-D-ribose 1-diphosphate. ATP + D-Ribose 5-phosphate <=> AMP + 5-Phospho-alpha-D-ribose 1-diphosphate (R01049, EC 2.7.6.1). Catalysed by ribose-phosphate pyrophosphokinase: CM5_00315.
* alpha-D-Glucose 6-phosphate <=> beta-D-Fructose 6-phosphate (R02740, EC 5.3.1.9). Catalysed by glucose-6-phosphate isomerase: CM5_00620.
* 2-Deoxy-D-ribose 5-phosphate <=> D-Glyceraldehyde 3-phosphate. 2-Deoxy-D-ribose 5-phosphate <=> D-Glyceraldehyde 3-phosphate + Acetaldehyde (R01066, EC 4.1.2.4). Catalysed by deoxyribose-phosphate aldolase: CM5_00260.

## Modules complete in this genome
* PRPP biosynthesis, ribose-5P => PRPP (M00005)
